Alanine, aspartate and glutamate metabolism in Bifidobacterium longum NCC2705
Subsystem of Bifidobacterium longum NCC2705 (ModelSEED/ProjectNotebooks), a genome-scale metabolic model of Bifidobacterium longum NCC2705. It holds 9 reactions and 12 genes.
The model file names no subsystems; reactions are grouped by the subsystem or pathway that their identifiers have in BiGG, VMH, KEGG or MetaCyc, so a group may be only a fragment of its pathway.

1. L-Aspartic acid:oxygen oxidoreductase (deaminating), EC 1.4.3.16, 1.4.3.2
   O2 + L-Aspartate + H2O → NH3 + Oxaloacetate + H2O2  (cytosol)
   Genes: peg_1307

2. L-Aspartate:2-oxoglutarate aminotransferase, EC 2.6.1.1
   L-Aspartate + 2-Oxoglutarate ⇌ Oxaloacetate + L-Glutamate  (cytosol)
   Genes: peg_1080 or peg_1218

3. L-Glutamine:D-fructose-6-phosphate aminotransferase (hexose, EC 2.6.1.16
   L-Glutamine + D-fructose-6-phosphate ⇌ D-Glucosamine phosphate + L-Glutamate  (cytosol)
   Genes: peg_1111

4. L-Glutamate:NADP+ oxidoreductase (deaminating), EC 1.4.1.3, 1.4.1.4
   H2O + NADP + L-Glutamate ⇌ 2-Oxoglutarate + NH3 + NADPH + H+  (cytosol)
   Genes: peg_583

5. L-Glutamate:NADP+ oxidoreductase (transaminating), EC 1.4.1.13
   NADP + 2 L-Glutamate ⇌ L-Glutamine + 2-Oxoglutarate + NADPH + H+  (cytosol)
   Genes: peg_778 and peg_779

6. L-Glutamate:ammonia ligase (ADP-forming), EC 6.3.1.2
   NH3 + ATP + L-Glutamate → L-Glutamine + H+ + ADP + Phosphate  (cytosol)
   Genes: peg_1015 or peg_1233

7. L-Citrulline:L-aspartate ligase (AMP-forming), EC 6.3.4.5
   L-Aspartate + ATP + Citrulline ⇌ AMP + PPi + L-Argininosuccinate  (cytosol)
   Genes: peg_997

8. N-(L-Argininosuccinate) arginie-lyase, EC 4.3.2.1
   L-Argininosuccinate ⇌ L-Arginine + Fumarate  (cytosol)
   Genes: peg_996

9. L-Aspartate ammonia-lyase, EC 3.5.1.38, 4.3.1.1
   L-Aspartate ⇌ NH3 + Fumarate  (cytosol)
   Genes: peg_310

Genes: peg_996, peg_1111, peg_1080, peg_1218, peg_1307, peg_997, peg_310, peg_583, peg_1015, peg_1233, peg_778, peg_779